One subsystem of S95_minglc_871_04-11-2021 (andreas-wagner-uzh/community-assembly-2022), a genome-scale metabolic model of an organism or community that the file does not name: 5 reactions.
The model file names no subsystems; reactions are grouped by the subsystem or pathway that their identifiers have in BiGG, VMH, KEGG or MetaCyc, so a group may be only a fragment of its pathway.

1. 2,3-Dihydroxy-3-methylbutanoate hydro-lyase
   2,3-Dihydroxy-isovalerate => H2O + 3mob  (cytosol)

2. (R)-3,3-Dimethylmalate:NAD+ oxidoreductase (decarboxylating)
   NAD + (R)-3,3-Dimethylmalate <=> NADH + CO2 + H+ + 3mob  (cytosol)

3. Dephospho-CoA nucleotidohydrolase
   H2O + dpcoa <=> AMP + pan4p  (cytosol)

4. rxn01789
   NAD + pant-R <=> NADH + H+ + (R)-4-Dehydropantoate  (cytosol)

5. (R)-4-dehydropantoate:NAD+ 4-oxidoreductase
   H2O + NAD + (R)-4-Dehydropantoate <=> NADH + H+ + (R)-3,3-Dimethylmalate  (cytosol)

Subsystem: Pantothenate and CoA biosynthesis